Methionine and cysteine metabolism in Helicobacter pylori Cuz20
Subsystem of AGORA2 Helicobacter pylori Cuz20, a genome-scale metabolic model of Helicobacter pylori Cuz20, version 2.01. It holds 14 reactions and 13 genes.
Reactions are grouped by the subsystem they have in other AGORA2 strains.

- hydrogen cyanide + 3-mercaptopyruvate -> H+ + Pyruvate + thiocyanate in the cytoplasm. 3-Mercaptopyruvate Sulfurtransferase (EC 2.8.1.2), encoded by HPCU_RS06905 or WP_000376773.1 or WP_001155637.1.
- L-Methionine Sulfoxide + Reduced thioredoxin <-> H2O + L-methionine + Oxidized thioredoxin in the cytoplasm. L-methionine-S-oxide reductase, reversible (EC 1.8.4.13, 1.8.4.14), encoded by HPCU_RS01385.
- ATP + H2O + L-methionine -> S-Adenosyl-L-methionine + phosphate + Diphosphate in the cytoplasm. Methionine Adenosyltransferase (EC 2.5.1.6), encoded by HPCU_RS01095.
- 3 S-Adenosyl-L-methionine <-> 3 5-Methylthioadenosine + 4 H+ + Nicotianamine in the cytoplasm. S-adenosyl-L-methionine:S-adenosyl-L-methionine 3-amino-3-carboxypropyltransferase, encoded by WP_014534174.1.
- O-Acetyl-L-serine + Reduced thioredoxin + thiosulfate(2-) <-> Acetate + L-cysteine + H+ + Sulfite + Oxidized thioredoxin in the cytoplasm. cysteine synthase (Thiosulfate) (EC 2.5.1.47), encoded by WP_014534174.1.
- L-cysteine + H2O -> Hydrogen sulfide + Ammonium + Pyruvate in the cytoplasm. Cysteine Desulfhydrase (EC 4.4.1.1), encoded by HPCU_RS00500 or WP_000551108.1.
- O-Acetyl-L-serine + Hydrogen sulfide -> Acetate + L-cysteine + H+ in the cytoplasm. cysteine synthase (EC 2.5.1.47), encoded by WP_014534174.1.
- 3-mercaptopyruvate + Sulfite -> Pyruvate + thiosulfate(2-) in the cytoplasm. 3-Mercaptopyruvate:Cyanide Sulfurtransferase (EC 2.8.1.2), encoded by WP_001155637.1 or WP_000376773.1 or HPCU_RS06905.
- S-Ribosyl-L-homocysteine -> 4,5-dihydroxy-2,3-pentanedione + L-homocysteine in the cytoplasm. S-ribosylhomocysteine cleavage enzyme (EC 4.4.1.21), encoded by HPCU_RS00495 or WP_000856641.1.
- L-homocysteine + L-serine -> L-cystathionine + H2O in the cytoplasm. Cystathionine Beta-Synthase (EC 4.2.1.22), encoded by HPCU_RS00505 or HPCU_RS00505.
- L-cystathionine + H2O -> 2-Oxobutanoate + L-cysteine + Ammonium in the cytoplasm. Cystathionine G-Lyase (EC 4.4.1.1), encoded by HPCU_RS00500.
- L-cystathionine + H2O -> L-homocysteine + Ammonium + Pyruvate in the cytoplasm. cystathionine b-lyase (EC 4.4.1.8), encoded by WP_000551108.1.
- Acetyl-CoA + L-serine -> O-Acetyl-L-serine + CoA in the cytoplasm. Serine acetyltransferase (EC 2.3.1.30), encoded by HPCU_RS06040.
- L-serine -> Ammonium + Pyruvate in the cytoplasm. L-Serine Ammonia-Lyase Ec:4.3.1.17, encoded by HPCU_RS00620 and HPCU_RS00620.